Transport, Inner Membrane in an organism or community that the file does not name (part 2 of 2)
Subsystem of 1234 (emmaatlls/git_repository_emma), a genome-scale metabolic model of an organism or community that the file does not name. It holds 236 reactions and 226 genes.
The model file names no subsystems; reactions are grouped by the subsystem or pathway that their identifiers have in BiGG, VMH, KEGG or MetaCyc, so a group may be only a fragment of its pathway.

- H+ [periplasm] + Magnesium [periplasm] => H+ [cytosol] + Magnesium [cytosol]. Magnesium transport in via proton symport (periplasm), encoded by ECPGAH_00840 or ECPGAH_04382.
- H+ [periplasm] + Manganese [periplasm] => H+ [cytosol] + Manganese [cytosol]. Manganese (Mn+2) transport in via proton symport (periplasm), encoded by ECPGAH_00708 and ECPGAH_00710.
- ATP [cytosol] + H2O [cytosol] + Methanesulfonate [periplasm] => ADP [cytosol] + H+ [cytosol] + Methanesulfonate [cytosol] + Phosphate [cytosol]. Methanesulfonate transport via ABC system (periplasm), encoded by ECPGAH_04522 or (ECPGAH_04522 and ECPGAH_04523) or (ECPGAH_04522 and ECPGAH_04524) or (ECPGAH_04523 and ECPGAH_05344) or (ECPGAH_05417 and ECPGAH_05418) or (ECPGAH_02905 and ECPGAH_05276 and ECPGAH_05418) or (ECPGAH_04522 and ECPGAH_04523 and ECPGAH_04524) or (ECPGAH_04522 and ECPGAH_04523 and ECPGAH_05344) or (ECPGAH_04523 and ECPGAH_04524 and ECPGAH_05342).
- M-Xylene [periplasm] <=> M-Xylene [cytosol]. Passive diffusion, no gene assigned.
- H+ [periplasm] + Ammonium [cytosol] => H+ [cytosol] + Ammonium [periplasm]. Ammonia transport out via proton antiport, encoded by ECPGAH_02816.
- H+ [periplasm] + Potassium [periplasm] + Nickel [cytosol] => H+ [cytosol] + Potassium [cytosol] + Nickel [periplasm]. Nickel transport out via antiport (periplasm), encoded by ECPGAH_03691 or (ECPGAH_04987 and ECPGAH_05550).
- ATP [cytosol] + H2O [cytosol] + Nitrate [periplasm] => ADP [cytosol] + H+ [cytosol] + Nitrate [cytosol] + Phosphate [cytosol]. Nitrate transport via ABC system (periplasm) (EC 3.6.3.26), encoded by ECPGAH_05521 or (ECPGAH_02428 and ECPGAH_02430) or (ECPGAH_02428 and ECPGAH_05416) or (ECPGAH_02428 and ECPGAH_02429 and ECPGAH_02430) or (ECPGAH_02428 and ECPGAH_02429 and ECPGAH_05416) or (ECPGAH_02428 and ECPGAH_02430 and ECPGAH_02905) or (ECPGAH_02428 and ECPGAH_02905 and ECPGAH_05416) or (ECPGAH_02428 and ECPGAH_02429 and ECPGAH_02430 and ECPGAH_02905) or (ECPGAH_02428 and ECPGAH_02429 and ECPGAH_02905 and ECPGAH_05416).
- H+ [periplasm] + Nitrate [periplasm] => H+ [cytosol] + Nitrate [cytosol]. Nitrate transport in via proton symport (periplasm), encoded by ECPGAH_02482.
- 2 H+ [periplasm] + Oxaloacetate [periplasm] => 2 H+ [cytosol] + Oxaloacetate [cytosol]. Oxaloacetate transport via proton symport 2 H  periplasm, encoded by ECPGAH_05529.
- ATP [cytosol] + H2O [cytosol] + Ornithine [periplasm] => ADP [cytosol] + H+ [cytosol] + Ornithine [cytosol] + Phosphate [cytosol]. Ornithine transport via ABC system (periplasm) (EC 3.6.3.21), encoded by ECPGAH_05475 or (ECPGAH_05482 and ECPGAH_05484) or (ECPGAH_05472 and ECPGAH_05482 and ECPGAH_05484) or (ECPGAH_04129 and ECPGAH_05475 and ECPGAH_05483 and ECPGAH_05484) or (ECPGAH_04129 and ECPGAH_05477 and ECPGAH_05482 and ECPGAH_05483).
- Formate [cytosol] + Oxalate [periplasm] <=> Formate [periplasm] + Oxalate [cytosol]. Oxalate:Formate antiporter (periplasm), encoded by ECPGAH_01901.
- ATP [cytosol] + H2O [cytosol] + 1,2-didodecanoyl-sn-glycerol 3-phosphate [cytosol] => ADP [cytosol] + H+ [cytosol] + 1,2-didodecanoyl-sn-glycerol 3-phosphate [periplasm] + Phosphate [cytosol]. Phosphatidate transport via ABC system (n-C12:0, periplasm), encoded by ECPGAH_02805 or ECPGAH_04796 or ECPGAH_05115.
- ATP [cytosol] + H2O [cytosol] + 1,2-ditetradecanoyl-sn-glycerol 3-phosphate [cytosol] => ADP [cytosol] + H+ [cytosol] + 1,2-ditetradecanoyl-sn-glycerol 3-phosphate [periplasm] + Phosphate [cytosol]. Phosphatidate transport via ABC system (n-C14:0, periplasm), encoded by ECPGAH_02805 or ECPGAH_05115.
- ATP [cytosol] + H2O [cytosol] + 1,2-ditetradec-7-enoyl-sn-glycerol 3-phosphate [cytosol] => ADP [cytosol] + H+ [cytosol] + 1,2-ditetradec-7-enoyl-sn-glycerol 3-phosphate [periplasm] + Phosphate [cytosol]. Phosphatidate transport via ABC system (n-C14:1, periplasm), encoded by ECPGAH_02805 or ECPGAH_05115.
- ATP [cytosol] + H2O [cytosol] + 1,2-dihexadecanoyl-sn-glycerol 3-phosphate [cytosol] => ADP [cytosol] + H+ [cytosol] + 1,2-dihexadecanoyl-sn-glycerol 3-phosphate [periplasm] + Phosphate [cytosol]. Phosphatidate transport via ABC system (n-C16:0, periplasm), encoded by ECPGAH_02805 or ECPGAH_04796 or ECPGAH_05115.
- ATP [cytosol] + H2O [cytosol] + 1,2-dihexadec-9-enoyl-sn-glycerol 3-phosphate [cytosol] => ADP [cytosol] + H+ [cytosol] + 1,2-dihexadec-9-enoyl-sn-glycerol 3-phosphate [periplasm] + Phosphate [cytosol]. Phosphatidate transport via ABC system (n-C16:1, periplasm), encoded by ECPGAH_02805 or ECPGAH_04796 or ECPGAH_05115.
- ATP [cytosol] + H2O [cytosol] + 1,2-dioctadecanoyl-sn-glycerol 3-phosphate [cytosol] => ADP [cytosol] + H+ [cytosol] + 1,2-dioctadecanoyl-sn-glycerol 3-phosphate [periplasm] + Phosphate [cytosol]. Phosphatidate transport via ABC system (n-C18:0, periplasm), encoded by ECPGAH_02805 or ECPGAH_04796 or ECPGAH_05115.
- ATP [cytosol] + H2O [cytosol] + 1,2-dioctadec-11-enoyl-sn-glycerol 3-phosphate [cytosol] => ADP [cytosol] + H+ [cytosol] + 1,2-dioctadec-11-enoyl-sn-glycerol 3-phosphate [periplasm] + Phosphate [cytosol]. Phosphatidate transport via ABC system (n-C18:1, periplasm), encoded by ECPGAH_02805 or ECPGAH_04796 or ECPGAH_05115.
- ATP [cytosol] + H2O [cytosol] + Phosphatidylethanolamine (didodecanoyl, n-C12:0) [cytosol] => ADP [cytosol] + H+ [cytosol] + Phosphatidylethanolamine (didodecanoyl, n-C12:0) [periplasm] + Phosphate [cytosol]. Phosphatidylethanolamine transport via ABC system (n-C12:0, periplasm), encoded by ECPGAH_02805 or ECPGAH_04796 or ECPGAH_05115.
- ATP [cytosol] + H2O [cytosol] + Phosphatidylethanolamine (dihexadecanoyl, n-C16:0) [cytosol] => ADP [cytosol] + H+ [cytosol] + Phosphatidylethanolamine (dihexadecanoyl, n-C16:0) [periplasm] + Phosphate [cytosol]. Phosphatidylethanolamine transport via ABC system (n-C16:0, periplasm), encoded by ECPGAH_02805 or ECPGAH_04796 or ECPGAH_05115.
- ATP [cytosol] + H2O [cytosol] + Phosphatidylethanolamine (dihexadec-9enoyl, n-C16:1) [cytosol] => ADP [cytosol] + H+ [cytosol] + Phosphatidylethanolamine (dihexadec-9enoyl, n-C16:1) [periplasm] + Phosphate [cytosol]. Phosphatidylethanolamine transport via ABC system (n-C16:1, periplasm), encoded by ECPGAH_02805 or ECPGAH_04796 or ECPGAH_05115.
- ATP [cytosol] + H2O [cytosol] + Phosphatidylethanolamine (dioctadecanoyl, n-C18:0) [cytosol] => ADP [cytosol] + H+ [cytosol] + Phosphatidylethanolamine (dioctadecanoyl, n-C18:0) [periplasm] + Phosphate [cytosol]. Phosphatidylethanolamine transport via ABC system (n-C18:0, periplasm), encoded by ECPGAH_02805 or ECPGAH_04796 or ECPGAH_05115.
- ATP [cytosol] + H2O [cytosol] + Phosphatidylethanolamine (dioctadec-11-enoyl, n-C18:1) [cytosol] => ADP [cytosol] + H+ [cytosol] + Phosphatidylethanolamine (dioctadec-11-enoyl, n-C18:1) [periplasm] + Phosphate [cytosol]. Phosphatidylethanolamine transport via ABC system (n-C18:1, periplasm), encoded by ECPGAH_02805 or ECPGAH_04796 or ECPGAH_05115.
- ATP [cytosol] + H2O [cytosol] + Phosphatidylglycerol (didodecanoyl, n-C12:0) [cytosol] => ADP [cytosol] + H+ [cytosol] + Phosphatidylglycerol (didodecanoyl, n-C12:0) [periplasm] + Phosphate [cytosol]. Phosphatidylglycerol transport via ABC system (n-C12:0, periplasm), encoded by ECPGAH_02805 or ECPGAH_04796 or ECPGAH_05115.
- ATP [cytosol] + H2O [cytosol] + Phosphatidylglycerol (ditetradecanoyl, n-C14:0) [cytosol] => ADP [cytosol] + H+ [cytosol] + Phosphatidylglycerol (ditetradecanoyl, n-C14:0) [periplasm] + Phosphate [cytosol]. Phosphatidylglycerol transport via ABC system (n-C14:0, periplasm), encoded by ECPGAH_02805 or ECPGAH_04796 or ECPGAH_05115.
- ATP [cytosol] + H2O [cytosol] + Phosphatidylglycerol (ditetradec-7-enoyl, n-C14:1) [cytosol] => ADP [cytosol] + H+ [cytosol] + Phosphatidylglycerol (ditetradec-7-enoyl, n-C14:1) [periplasm] + Phosphate [cytosol]. Phosphatidylglycerol transport via ABC system (n-C14:1, periplasm), encoded by ECPGAH_02805 or ECPGAH_04796 or ECPGAH_05115.
- ATP [cytosol] + H2O [cytosol] + Phosphatidylglycerol (dihexadecanoyl, n-C16:0) [cytosol] => ADP [cytosol] + H+ [cytosol] + Phosphatidylglycerol (dihexadecanoyl, n-C16:0) [periplasm] + Phosphate [cytosol]. Phosphatidylglycerol transport via ABC system (n-C16:0, periplasm), encoded by ECPGAH_02805 or ECPGAH_04796 or ECPGAH_05115.
- ATP [cytosol] + H2O [cytosol] + Phosphatidylglycerol (dihexadec-9-enoyl, n-C16:1) [cytosol] => ADP [cytosol] + H+ [cytosol] + Phosphatidylglycerol (dihexadec-9-enoyl, n-C16:1) [periplasm] + Phosphate [cytosol]. Phosphatidylglycerol transport via ABC system (n-C16:1, periplasm), encoded by ECPGAH_02805 or ECPGAH_04796 or ECPGAH_05115.
- ATP [cytosol] + H2O [cytosol] + Phosphatidylglycerol (dioctadecanoyl, n-C18:0) [cytosol] => ADP [cytosol] + H+ [cytosol] + Phosphatidylglycerol (dioctadecanoyl, n-C18:0) [periplasm] + Phosphate [cytosol]. Phosphatidylglycerol transport via ABC system (n-C18:0, periplasm), encoded by ECPGAH_02805 or ECPGAH_04796 or ECPGAH_05115.
- ATP [cytosol] + H2O [cytosol] + Phosphatidylglycerol (dioctadec-11-enoyl, n-C18:1) [cytosol] => ADP [cytosol] + H+ [cytosol] + Phosphatidylglycerol (dioctadec-11-enoyl, n-C18:1) [periplasm] + Phosphate [cytosol]. Phosphatidylglycerol transport via ABC system (n-C18:1, periplasm), encoded by ECPGAH_02805 or ECPGAH_04796 or ECPGAH_05115.
- ATP [cytosol] + H2O [cytosol] + Phosphatidylglycerophosphate (didodecanoyl, n-C12:0) [cytosol] => ADP [cytosol] + H+ [cytosol] + Phosphatidylglycerophosphate (didodecanoyl, n-C12:0) [periplasm] + Phosphate [cytosol]. Phosphatidylglycerophosphate transport via ABC system (n-C12:0, periplasm), encoded by ECPGAH_02805 or ECPGAH_04796 or ECPGAH_05115.
- ATP [cytosol] + H2O [cytosol] + Phosphatidylglycerophosphate (ditetradecanoyl, n-C14:0) [cytosol] => ADP [cytosol] + H+ [cytosol] + Phosphatidylglycerophosphate (ditetradecanoyl, n-C14:0) [periplasm] + Phosphate [cytosol]. Phosphatidylglycerophosphate transport via ABC system (n-C14:0, periplasm), encoded by ECPGAH_02805 or ECPGAH_04796 or ECPGAH_05115.
- ATP [cytosol] + H2O [cytosol] + Phosphatidylglycerophosphate (ditetradec-7-enoyl, n-C14:1) [cytosol] => ADP [cytosol] + H+ [cytosol] + Phosphatidylglycerophosphate (ditetradec-7-enoyl, n-C14:1) [periplasm] + Phosphate [cytosol]. Phosphatidylglycerophosphate transport via ABC system (n-C14:1, periplasm), encoded by ECPGAH_02805 or ECPGAH_04796 or ECPGAH_05115.
- ATP [cytosol] + H2O [cytosol] + Phosphatidylglycerophosphate (dihexadecanoyl, n-C16:0) [cytosol] => ADP [cytosol] + H+ [cytosol] + Phosphatidylglycerophosphate (dihexadecanoyl, n-C16:0) [periplasm] + Phosphate [cytosol]. Phosphatidylglycerophosphate transport via ABC system (n-C16:0, periplasm), encoded by ECPGAH_02805 or ECPGAH_04796 or ECPGAH_05115.
- ATP [cytosol] + H2O [cytosol] + Phosphatidylglycerophosphate (dihexadec-9-enoyl, n-C16:1) [cytosol] => ADP [cytosol] + H+ [cytosol] + Phosphatidylglycerophosphate (dihexadec-9-enoyl, n-C16:1) [periplasm] + Phosphate [cytosol]. Phosphatidylglycerophosphate transport via ABC system (n-C16:1, periplasm), encoded by ECPGAH_02805 or ECPGAH_04796 or ECPGAH_05115.
- ATP [cytosol] + H2O [cytosol] + Phosphatidylglycerophosphate (dioctadecanoyl, n-C18:0) [cytosol] => ADP [cytosol] + H+ [cytosol] + Phosphatidylglycerophosphate (dioctadecanoyl, n-C18:0) [periplasm] + Phosphate [cytosol]. Phosphatidylglycerophosphate transport via ABC system (n-C18:0, periplasm), encoded by ECPGAH_02805 or ECPGAH_04796 or ECPGAH_05115.
- ATP [cytosol] + H2O [cytosol] + Phosphatidylglycerophosphate (dioctadec-11-enoyl, n-C18:1) [cytosol] => ADP [cytosol] + H+ [cytosol] + Phosphatidylglycerophosphate (dioctadec-11-enoyl, n-C18:1) [periplasm] + Phosphate [cytosol]. Phosphatidylglycerophosphate transport via ABC system (n-C18:1, periplasm), encoded by ECPGAH_02805 or ECPGAH_04796 or ECPGAH_05115.
- 3 Sodium [periplasm] + Phosphate [periplasm] => 3 Sodium [cytosol] + Phosphate [cytosol]. Phosphate transport in via three Na+ symporter (periplasm), encoded by ECPGAH_03843.
- H2O [cytosol] + Diphosphate [cytosol] => H+ [periplasm] + 2 Phosphate [cytosol]. Inorganic diphosphatase (one proton translocation) (periplasm) (EC 3.6.1.1), encoded by ECPGAH_00220.
- H+ [periplasm] + Propionate (n-C3:0) [periplasm] => H+ [cytosol] + Propionate (n-C3:0) [cytosol]. H+/Propionate symporter (periplasm), no gene assigned.
- H+ [periplasm] + 1-Propanol [periplasm] => H+ [cytosol] + 1-Propanol [cytosol]. Propanol transport in via proton symport (periplasm), no gene assigned.
- ATP [cytosol] + H2O [cytosol] + L-Prolinylglycine [periplasm] => ADP [cytosol] + H+ [cytosol] + Phosphate [cytosol] + L-Prolinylglycine [cytosol]. L-Prolinylglycine (Pro-Gly) transport via ABC system (periplasm), encoded by (ECPGAH_01933 and ECPGAH_01980 and ECPGAH_01982 and ECPGAH_01984 and ECPGAH_05742) or (ECPGAH_01980 and ECPGAH_01981 and ECPGAH_01982 and ECPGAH_01983 and ECPGAH_01984) or (ECPGAH_01980 and ECPGAH_01981 and ECPGAH_01982 and ECPGAH_01983 and ECPGAH_04972) or (ECPGAH_01980 and ECPGAH_01981 and ECPGAH_01982 and ECPGAH_01983 and ECPGAH_05252) or (ECPGAH_01980 and ECPGAH_01982 and ECPGAH_01983 and ECPGAH_01984 and ECPGAH_05742).
- ATP [cytosol] + H2O [cytosol] + L-Proline [periplasm] => ADP [cytosol] + H+ [cytosol] + Phosphate [cytosol] + L-Proline [cytosol]. L-proline transport via ABC system (periplasm), encoded by ECPGAH_02554 or ECPGAH_04550 or (ECPGAH_04550 and ECPGAH_04551) or (ECPGAH_04242 and ECPGAH_04243 and ECPGAH_04244 and ECPGAH_04245).
- H+ [periplasm] + L-Proline [periplasm] => H+ [cytosol] + L-Proline [cytosol]. L-proline reversible transport via proton symport (periplasm), encoded by ECPGAH_01801.
- H+ [periplasm] + Psicoselysine [periplasm] => H+ [cytosol] + Psicoselysine [cytosol]. Psicoselysine transport via proton symport (periplasm), no gene assigned.
- ATP [cytosol] + H2O [cytosol] + Putrescine [periplasm] => ADP [cytosol] + H+ [cytosol] + Phosphate [cytosol] + Putrescine [cytosol]. Putrescine transport via ABC system (periplasm) (EC 3.6.3.31), encoded by ECPGAH_04575 or (ECPGAH_01687 and ECPGAH_04575) or (ECPGAH_01023 and ECPGAH_01024 and ECPGAH_01025) or (ECPGAH_01023 and ECPGAH_01024 and ECPGAH_01025 and ECPGAH_01026) or (ECPGAH_01023 and ECPGAH_01024 and ECPGAH_01025 and ECPGAH_01679) or (ECPGAH_01679 and ECPGAH_02461 and ECPGAH_02462 and ECPGAH_03606) or (ECPGAH_02460 and ECPGAH_02461 and ECPGAH_03606 and ECPGAH_05195) or (ECPGAH_04576 and ECPGAH_04577 and ECPGAH_04578 and ECPGAH_05194).
- Pyridoxamine [periplasm] => Pyridoxamine [cytosol]. Pyridoxamine import, no gene assigned.
- H+ [periplasm] + Pyruvate [periplasm] => H+ [cytosol] + Pyruvate [cytosol]. Pyruvate reversible transport via proton symport (periplasm), no gene assigned.
- P-methyltoluene [periplasm] => P-methyltoluene [cytosol]. P methyltoluene passive diffusion, no gene assigned.
- Quinate [periplasm] <=> Quinate [cytosol]. Quinate transport (periplasm), no gene assigned.
- H+ [periplasm] + Quinate [periplasm] => H+ [cytosol] + Quinate [cytosol]. Quinateproton symport transport, encoded by ECPGAH_01801.
- 3 hydroxy 5Z tetradecenic acid [periplasm] <=> 3 hydroxy 5Z tetradecenic acid [cytosol]. R 3 Hydroxy acid transport diffusion C141   periplasm, no gene assigned.
- ATP [cytosol] + H2O [cytosol] + D-Ribose [periplasm] => ADP [cytosol] + H+ [cytosol] + Phosphate [cytosol] + D-Ribose [cytosol]. D-ribose transport via ABC system (periplasm) (EC 3.6.3.17), encoded by ECPGAH_04871 or (ECPGAH_03539 and ECPGAH_03540) or (ECPGAH_00878 and ECPGAH_04011 and ECPGAH_06002) or (ECPGAH_02340 and ECPGAH_04011 and ECPGAH_04870) or (ECPGAH_02644 and ECPGAH_02645 and ECPGAH_05086) or (ECPGAH_02645 and ECPGAH_05085 and ECPGAH_05086) or (ECPGAH_03450 and ECPGAH_04872 and ECPGAH_05701) or (ECPGAH_03538 and ECPGAH_03539 and ECPGAH_03541) or (ECPGAH_03539 and ECPGAH_03540 and ECPGAH_03541) or (ECPGAH_02644 and ECPGAH_02645 and ECPGAH_04862 and ECPGAH_05701) or (ECPGAH_03538 and ECPGAH_03539 and ECPGAH_03540 and ECPGAH_03541).
- ATP [cytosol] + H2O [cytosol] + Salmochelin-S4 [cytosol] => ADP [cytosol] + H+ [cytosol] + Phosphate [cytosol] + Salmochelin-S4 [periplasm]. Salmochelin S4 transport via ABC system periplasm, encoded by ECPGAH_02369 or ECPGAH_02924.
- Salmochelin-SX [periplasm] <=> Salmochelin-SX [cytosol]. Salmochelin SX facilitated transport periplasm, no gene assigned.
- ATP [cytosol] + H2O [cytosol] + Sulfite [periplasm] => ADP [cytosol] + H+ [cytosol] + Phosphate [cytosol] + Sulfite [cytosol]. Sulfite transport via ABC system (periplasm), encoded by (ECPGAH_00655 and ECPGAH_00656 and ECPGAH_02563) or (ECPGAH_00655 and ECPGAH_00656 and ECPGAH_00657 and ECPGAH_00658).
- Sodium [periplasm] + Sulfate [periplasm] => Sodium [cytosol] + Sulfate [cytosol]. Sulfate transport via sodium symport, encoded by ECPGAH_02632.
- ATP [cytosol] + H2O [cytosol] + Spermidine [periplasm] => ADP [cytosol] + H+ [cytosol] + Phosphate [cytosol] + Spermidine [cytosol]. Spermidine transport via ABC system (periplasm) (EC 3.6.3.31), encoded by ECPGAH_04575 or (ECPGAH_01687 and ECPGAH_04575) or (ECPGAH_01679 and ECPGAH_02461 and ECPGAH_02462 and ECPGAH_03606) or (ECPGAH_02460 and ECPGAH_02461 and ECPGAH_03606 and ECPGAH_05195) or (ECPGAH_04576 and ECPGAH_04577 and ECPGAH_04578 and ECPGAH_05194).
- Phosphoenolpyruvate [cytosol] + Sucrose [periplasm] => Pyruvate [cytosol] + Sucrose 6-phosphate [cytosol]. Sucrose transport via PEP:Pyr  (periplasm), encoded by ECPGAH_00875.
- ATP [cytosol] + H2O [cytosol] + Sulfoacetate [periplasm] => ADP [cytosol] + H+ [cytosol] + Phosphate [cytosol] + Sulfoacetate [cytosol]. Sulfoacetate transport via ABC system (periplasm), encoded by ECPGAH_04522 or (ECPGAH_04522 and ECPGAH_04523) or (ECPGAH_04522 and ECPGAH_04524) or (ECPGAH_04523 and ECPGAH_05344) or (ECPGAH_05417 and ECPGAH_05418) or (ECPGAH_02905 and ECPGAH_05276 and ECPGAH_05418) or (ECPGAH_04522 and ECPGAH_04523 and ECPGAH_04524) or (ECPGAH_04522 and ECPGAH_04523 and ECPGAH_05344) or (ECPGAH_04523 and ECPGAH_04524 and ECPGAH_05342).
- Trans 4 Hydroxycinnamate [periplasm] <=> Trans 4 Hydroxycinnamate [cytosol]. T4HCINNM transport via diffusion  periplasm, no gene assigned.
- ATP [cytosol] + H2O [cytosol] + Taurine [periplasm] => ADP [cytosol] + H+ [cytosol] + Phosphate [cytosol] + Taurine [cytosol]. Taurine transport via ABC system (periplasm) (EC 3.6.3.36), encoded by (ECPGAH_02905 and ECPGAH_05416) or (ECPGAH_02905 and ECPGAH_05522) or (ECPGAH_02905 and ECPGAH_05523) or (ECPGAH_05417 and ECPGAH_05418) or (ECPGAH_02905 and ECPGAH_05276 and ECPGAH_05418) or (ECPGAH_02905 and ECPGAH_05416 and ECPGAH_05522) or (ECPGAH_02905 and ECPGAH_05416 and ECPGAH_05523) or (ECPGAH_04522 and ECPGAH_04523 and ECPGAH_05344).
- Thiocyanate [periplasm] <=> Thiocyanate [cytosol]. Thiocyanate transport via diffusion  periplasm to periplasm, spontaneous (no gene).
- ATP [cytosol] + H2O [cytosol] + Thiamin [periplasm] => ADP [cytosol] + H+ [cytosol] + Phosphate [cytosol] + Thiamin [cytosol]. Thiamine transport via ABC system (periplasm), encoded by (ECPGAH_02019 and ECPGAH_02021) or (ECPGAH_02019 and ECPGAH_02020 and ECPGAH_02021).
- 2 4 6 Trinitrotoluene [periplasm] => 2 4 6 Trinitrotoluene [cytosol]. Trinitrotoluene transport via diffusion  periplasm to cytosol  irreversible, no gene assigned.
- Toluene [periplasm] => Toluene [cytosol]. Toluene transport via diffusion, no gene assigned.
- Phosphoenolpyruvate [cytosol] + Trehalose [periplasm] => Pyruvate [cytosol] + Alpha,alpha'-Trehalose 6-phosphate [cytosol]. Trehalose transport via PEP:Pyr PTS (periplasm) (EC 2.7.1.69), encoded by ECPGAH_00875 or ECPGAH_01742.
- H+ [periplasm] + Tetracycline [periplasm] => H+ [cytosol] + Tetracycline [cytosol]. Tetracycline transport, no gene assigned.
- H+ [periplasm] + L-Xylulose [periplasm] => H+ [cytosol] + L-Xylulose [cytosol]. L-xylulose transport in via proton symport (periplasm), encoded by (ECPGAH_03532 and ECPGAH_03534 and ECPGAH_04977) or (ECPGAH_03534 and ECPGAH_04977 and ECPGAH_04978).
- ATP [cytosol] + H2O [cytosol] + D-Xylose [periplasm] => ADP [cytosol] + H+ [cytosol] + Phosphate [cytosol] + D-Xylose [cytosol]. D-xylose transport via ABC system (periplasm), encoded by ECPGAH_03090 and ECPGAH_03546 and ECPGAH_03547.
- H+ [periplasm] + Potassium [periplasm] + Zinc [cytosol] => H+ [cytosol] + Potassium [cytosol] + Zinc [periplasm]. Zinc transport out via antiport (periplasm), encoded by ECPGAH_03691 or (ECPGAH_04987 and ECPGAH_05550).
- ATP [cytosol] + H2O [cytosol] + (2R,4S)-2-methyl-2,3,3,4-tetrahydroxytetrahydrofuran [periplasm] => ADP [cytosol] + H+ [cytosol] + (2R,4S)-2-methyl-2,3,3,4-tetrahydroxytetrahydrofuran [cytosol] + Phosphate [cytosol]. Autoinducer-2 ABC transporter, encoded by ECPGAH_02340 and ECPGAH_02342.
- (2R,4S)-2-methyl-2,3,3,4-tetrahydroxytetrahydrofuran [cytosol] => (2R,4S)-2-methyl-2,3,3,4-tetrahydroxytetrahydrofuran [periplasm]. Quorum signal AI-2 exporter, encoded by ECPGAH_00559.
- L-Arabinose [periplasm] + ATP [cytosol] + H2O [cytosol] => ADP [cytosol] + L-Arabinose [cytosol] + H+ [cytosol] + Phosphate [cytosol]. L-arabinose transport via ABC system (periplasm) (EC 3.6.3.17), encoded by ECPGAH_04871 or (ECPGAH_02339 and ECPGAH_04871).
- L-Arabinose [cytosol] + H+ [periplasm] => L-Arabinose [periplasm] + H+ [cytosol]. L-arabinose transport via proton antiport (periplasm), encoded by ECPGAH_00427 or ECPGAH_00595.
- ATP [cytosol] + Choline [periplasm] + H2O [cytosol] => ADP [cytosol] + Choline [cytosol] + H+ [cytosol] + Phosphate [cytosol]. Choline transport via ABC system (periplasm), encoded by (ECPGAH_03184 and ECPGAH_03185 and ECPGAH_03186) or (ECPGAH_03460 and ECPGAH_03461 and ECPGAH_03462) or (ECPGAH_03459 and ECPGAH_03460 and ECPGAH_03461 and ECPGAH_03462).
- Choline [cytosol] + H+ [periplasm] => Choline [periplasm] + H+ [cytosol]. Choline transport via proton antiport (periplasm), encoded by ECPGAH_03332.
- ATP [cytosol] + D-Carnitine [periplasm] + H2O [cytosol] => ADP [cytosol] + D-Carnitine [cytosol] + H+ [cytosol] + Phosphate [cytosol]. D-carnitine transport via ABC system (periplasm), encoded by ECPGAH_04550 or (ECPGAH_04550 and ECPGAH_04551).
- D-Carnitine [cytosol] + L-Carnitine [periplasm] => D-Carnitine [periplasm] + L-Carnitine [cytosol]. L-carnitine/D-carnitine antiporter (periplasm), no gene assigned.
- D-Carnitine [periplasm] + H+ [periplasm] => D-Carnitine [cytosol] + H+ [cytosol]. D-carnitine outward transport (H+ antiport), encoded by ECPGAH_01801.
- ATP [cytosol] + Chromate [periplasm] + H2O [cytosol] => ADP [cytosol] + Chromate [cytosol] + H+ [cytosol] + Phosphate [cytosol]. Chromate transport via ABC system (periplasm), encoded by (ECPGAH_00655 and ECPGAH_00656 and ECPGAH_02563) or (ECPGAH_00655 and ECPGAH_00656 and ECPGAH_00657 and ECPGAH_00658).
- Chromate [cytosol] + H+ [periplasm] => Chromate [periplasm] + H+ [cytosol]. Chromate transport out via proton antiport (cytoplasm to periplasm), encoded by ECPGAH_01691.
- ATP [cytosol] + L-Cysteine [cytosol] + H2O [cytosol] => ADP [cytosol] + L-Cysteine [periplasm] + H+ [cytosol] + Phosphate [cytosol]. L-cysteine export via ABC system (cytoplasm to periplasm) (EC 3.6.3.21), encoded by ECPGAH_00604.
- ATP [cytosol] + L-Cysteine [periplasm] + H2O [cytosol] => ADP [cytosol] + L-Cysteine [cytosol] + H+ [cytosol] + Phosphate [cytosol]. L-cysteine uptake via ABC system (periplasm) (EC 3.6.3.21), encoded by (ECPGAH_01928 and ECPGAH_04584 and ECPGAH_05613) or (ECPGAH_04584 and ECPGAH_04617 and ECPGAH_05613).
- L-Cysteine [cytosol] => L-Cysteine [periplasm]. L-cysteine export via facilitated transport, encoded by ECPGAH_00551 or ECPGAH_03727.
- D Arabinose [periplasm] + ATP [cytosol] + H2O [cytosol] => ADP [cytosol] + D Arabinose [cytosol] + H+ [cytosol] + Phosphate [cytosol]. D-arabinose transport via ABC system (periplasm), encoded by ECPGAH_04871 or (ECPGAH_02339 and ECPGAH_04871).
- D Arabinose [cytosol] + H+ [periplasm] => D Arabinose [periplasm] + H+ [cytosol]. D-arabinose transport via proton antiport (periplasm), encoded by ECPGAH_00595.
- Fe2+ [periplasm] + GTP [cytosol] + H2O [cytosol] => Fe2+ [cytosol] + GDP [cytosol] + H+ [cytosol] + Phosphate [cytosol]. Iron (II) transport via ABC system (GTP) (periplasm), encoded by ECPGAH_01824 or ECPGAH_03158.
- Fe2+ [cytosol] + H+ [periplasm] + Potassium [periplasm] => Fe2+ [periplasm] + H+ [cytosol] + Potassium [cytosol]. Iron(II) transport out via antiport (periplasm), encoded by ECPGAH_03691 or (ECPGAH_04987 and ECPGAH_05550).
- ATP [cytosol] + Glycine betaine [periplasm] + H2O [cytosol] => ADP [cytosol] + Glycine betaine [cytosol] + H+ [cytosol] + Phosphate [cytosol]. Glycine betaine transport via ABC system (periplasm), encoded by (ECPGAH_03184 and ECPGAH_03185) or (ECPGAH_03461 and ECPGAH_03462) or (ECPGAH_04550 and ECPGAH_04551) or (ECPGAH_03184 and ECPGAH_03185 and ECPGAH_03186) or (ECPGAH_03460 and ECPGAH_03461 and ECPGAH_03462) or (ECPGAH_03459 and ECPGAH_03460 and ECPGAH_03461 and ECPGAH_03462).
- Glycine betaine [cytosol] + H+ [periplasm] => Glycine betaine [periplasm] + H+ [cytosol]. Glycine betaine transport via proton antiport (periplasm), encoded by ECPGAH_03332.
- Glycine betaine [periplasm] + H+ [periplasm] => Glycine betaine [cytosol] + H+ [cytosol]. Glycine betaine transport via proton symport (periplasm), encoded by ECPGAH_01801.
- Guanosine [periplasm] + H+ [periplasm] => Guanosine [cytosol] + H+ [cytosol]. Guanosine transport in via proton symport (periplasm), no gene assigned.
- Guanosine [cytosol] + H+ [periplasm] => Guanosine [periplasm] + H+ [cytosol]. Guanosine transport out via proton antiport (periplasm), encoded by ECPGAH_04155.
- ATP [cytosol] + Reduced glutathione [cytosol] + H2O [cytosol] => ADP [cytosol] + Reduced glutathione [periplasm] + H+ [cytosol] + Phosphate [cytosol]. Glutathione export via ABC system (cytoplasm to periplasm), encoded by ECPGAH_00604.
- ATP [cytosol] + Reduced glutathione [periplasm] + H2O [cytosol] => ADP [cytosol] + Reduced glutathione [cytosol] + H+ [cytosol] + Phosphate [cytosol]. Reduced glutathione via ABC system (periplasm), encoded by ECPGAH_02328 and ECPGAH_03589 and ECPGAH_03590 and ECPGAH_04973.
- H+ [periplasm] + Inosine [periplasm] => H+ [cytosol] + Inosine [cytosol]. Inosine transport in via proton symport (periplasm), no gene assigned.
- H+ [periplasm] + Inosine [cytosol] => H+ [cytosol] + Inosine [periplasm]. Inosine transport out via proton antiport (perisplasm), encoded by ECPGAH_04155.
- ATP [cytosol] + H2O [cytosol] + L-Lysine [periplasm] => ADP [cytosol] + H+ [cytosol] + L-Lysine [cytosol] + Phosphate [cytosol]. L-lysine transport via ABC system (periplasm) (EC 3.6.3.21), encoded by ECPGAH_05475 or (ECPGAH_05322 and ECPGAH_05613) or (ECPGAH_05482 and ECPGAH_05484) or (ECPGAH_05472 and ECPGAH_05482 and ECPGAH_05484) or (ECPGAH_04129 and ECPGAH_04130 and ECPGAH_04131 and ECPGAH_04616) or (ECPGAH_04129 and ECPGAH_05475 and ECPGAH_05483 and ECPGAH_05484) or (ECPGAH_04129 and ECPGAH_05477 and ECPGAH_05482 and ECPGAH_05483).
- H+ [periplasm] + L-Lysine [cytosol] => H+ [cytosol] + L-Lysine [periplasm]. L-lysine transport out via proton antiport (cytoplasm to periplasm), encoded by ECPGAH_02668.
- ATP [cytosol] + H2O [cytosol] + Protoheme [periplasm] => ADP [cytosol] + H+ [cytosol] + Protoheme [cytosol] + Phosphate [cytosol]. Protoheme transport via ABC system  periplasm to cytosol, encoded by ECPGAH_02962 and ECPGAH_02963 and ECPGAH_02964.
- ATP [cytosol] + H2O [cytosol] + Protoheme [cytosol] => ADP [cytosol] + H+ [cytosol] + Protoheme [periplasm] + Phosphate [cytosol]. Protoheme transport via ABC system (periplasm) (EC 3.6.3.41), encoded by (ECPGAH_02074 and ECPGAH_02077) or (ECPGAH_00457 and ECPGAH_02074 and ECPGAH_02077) or (ECPGAH_02074 and ECPGAH_02075 and ECPGAH_02077).
- H+ [periplasm] + L-Phenylalanine [periplasm] => H+ [cytosol] + L-Phenylalanine [cytosol]. L-phenylalanine reversible transport via proton symport (periplasm), encoded by ECPGAH_01996 or ECPGAH_02217.
- L-Phenylalanine [cytosol] => L-Phenylalanine [periplasm]. L-phenylalanine transport out (periplasm), encoded by ECPGAH_02217.
- ATP [cytosol] + H2O [cytosol] + L-Threonine [periplasm] => ADP [cytosol] + H+ [cytosol] + Phosphate [cytosol] + L-Threonine [cytosol]. L-threonine transport via ABC system (periplasm), encoded by (ECPGAH_01590 and ECPGAH_01843 and ECPGAH_03025 and ECPGAH_03176) or (ECPGAH_01590 and ECPGAH_03022 and ECPGAH_03024 and ECPGAH_03025 and ECPGAH_03176) or (ECPGAH_03022 and ECPGAH_03023 and ECPGAH_03024 and ECPGAH_03025 and ECPGAH_03176).
- H+ [periplasm] + L-Threonine [cytosol] => H+ [cytosol] + L-Threonine [periplasm]. L-threonine efflux transport via proton antiport (periplasm), encoded by ECPGAH_01259.
- H+ [periplasm] + L-Tryptophan [periplasm] => H+ [cytosol] + L-Tryptophan [cytosol]. L-tryptophan reversible transport via proton symport (periplasm), encoded by ECPGAH_01996 or ECPGAH_02217.
- L-Tryptophan [cytosol] => L-Tryptophan [periplasm]. L-tryptophan transport out (periplasm), encoded by ECPGAH_02217.
- H+ [periplasm] + L-Tyrosine [periplasm] => H+ [cytosol] + L-Tyrosine [cytosol]. L-tyrosine reversible transport via proton symport (periplasm), encoded by ECPGAH_01996 or ECPGAH_02217.
- L-Tyrosine [cytosol] => L-Tyrosine [periplasm]. L-tyrosine transport out (periplasm), encoded by ECPGAH_02217.
- ATP [cytosol] + H2O [cytosol] + L-Valine [periplasm] => ADP [cytosol] + H+ [cytosol] + Phosphate [cytosol] + L-Valine [cytosol]. L-valine transport via ABC system (periplasm), encoded by (ECPGAH_01590 and ECPGAH_01843 and ECPGAH_03025 and ECPGAH_03176) or (ECPGAH_03022 and ECPGAH_03024 and ECPGAH_03025 and ECPGAH_03027) or (ECPGAH_04242 and ECPGAH_04243 and ECPGAH_04244 and ECPGAH_04245) or (ECPGAH_01590 and ECPGAH_03022 and ECPGAH_03024 and ECPGAH_03025 and ECPGAH_03176) or (ECPGAH_01842 and ECPGAH_01843 and ECPGAH_01844 and ECPGAH_01845 and ECPGAH_04720) or (ECPGAH_03022 and ECPGAH_03023 and ECPGAH_03024 and ECPGAH_03025 and ECPGAH_03176).
- H+ [periplasm] + L-Valine [cytosol] => H+ [cytosol] + L-Valine [periplasm]. L-valine transport out via proton antiport (periplasm), encoded by ECPGAH_03680.
- H+ [periplasm] + L-Valine [periplasm] => H+ [cytosol] + L-Valine [cytosol]. L-valine reversible transport via proton symport (periplasm), encoded by ECPGAH_03680.